AGORA2 Escherichia coli KTE100: genome-scale metabolic model of Escherichia coli KTE100 (version 2.01)
AGORA2 reconstructs the metabolism of human-associated microbes: drafts from KBase/ModelSEED refined with the DEMETER pipeline (Heinken et al. 2023, PMID 36658342).

The model has 3606 reactions, 3126 metabolites and 1396 genes. Metabolites by compartment: cytosol 2000, extracellular space 563, periplasm 563.

Subsystems (reactions, genes):
- Transport, periplasmatic: 1159, 0
- Exchange/demand reaction: 583, 112
- Glycerophospholipid metabolism: 207, 79
- Drug metabolism: 185, 4
- Fatty acid synthesis: 133, 15
- Nucleotide interconversion: 86, 70
- Arginine and proline metabolism: 44, 64
- Cell wall biosynthesis: 39, 37
- Reactions with no subsystem: 39, 18
- Glycolysis/gluconeogenesis: 38, 67
- Pyruvate metabolism: 35, 75
- Xenobiotics metabolism: 35, 44
- Phenylalanine metabolism: 34, 45
- Valine, leucine, and isoleucine metabolism: 32, 37
- Methionine and cysteine metabolism: 31, 45
- Lipopolysaccharide biosynthesis: 31, 29
- Pentose phosphate pathway: 30, 38
- Pentose and glucuronate interconversions: 29, 47
- Folate metabolism: 29, 32
- Ubiquinone and other terpenoid-quinone biosynthesis: 28, 18
- Fructose and mannose metabolism: 28, 53
- Citric acid cycle: 26, 38
- Starch and sucrose metabolism: 25, 34
- Flavonoid, isoflavonoid, and polyphenol metabolism: 23, 20
- Pyrimidine synthesis: 23, 20
- Glycine, serine, alanine, and threonine metabolism: 22, 37
- Lysine metabolism: 21, 25
- Fatty acid oxidation: 21, 23
- Vitamin B12 metabolism: 21, 15
- Glyoxylate and dicarboxylate metabolism: 20, 40
- Terpenoid backbone biosynthesis: 20, 16
- Biotin metabolism: 19, 13
- NAD metabolism: 19, 25
- Tryptophan metabolism: 18, 29
- Peptide metabolism: 18, 8
- Propanoate metabolism: 17, 32
- Purine catabolism: 17, 22
- Pyrimidine catabolism: 16, 18
- Miscellaneous: 16, 29
- Aminosugar metabolism: 16, 28
- Vitamin B2 metabolism: 16, 19
- Histidine metabolism: 16, 18
- Vitamin B6 metabolism: 15, 19
- Thiamine metabolism: 15, 21
- Galactose metabolism: 15, 21
- CoA synthesis: 13, 11
- Glutamate metabolism: 13, 26
- Sulfur metabolism: 13, 22
- Purine synthesis: 13, 14
- Alanine and aspartate metabolism: 12, 17
- Glutathione metabolism: 11, 22
- Inositol phosphate metabolism: 11, 10
- Tyrosine metabolism: 10, 19
- Sphingolipid metabolism: 10, 6
- Butanoate metabolism: 9, 10
- Heme synthesis: 9, 11
- Ascorbate and aldarate metabolism: 8, 13
- Beta-alanine metabolism: 8, 17
- Urea cycle: 8, 19
- Plant polysaccharide degradation: 7, 9
- Nitrogen metabolism: 7, 6
- Bile acid metabolism: 6, 2
- Nucleotide sugar metabolism: 6, 11
- N-glycan degradation: 6, 5
- Others: 6, 8
- Vitamin A metabolism: 6, 13
- Methane metabolism: 5, 6
- Cholesterol metabolism: 5, 4
- O-glycan degradation: 5, 2
- Unassigned: 5, 8
- Aminobenzoate degradation: 4, 6
- Nucleotide salvage pathway: 4, 6
- Phenylpropanoid biosynthesis: 4, 2
- Squalene and cholesterol synthesis: 4, 8
- Geraniol degradation: 4, 8
- Zeatin biosynthesis: 3, 3
- Fluorobenzoate degradation: 3, 1
- Benzoate degradation: 3, 2
- Steroid metabolism: 3, 5
- Tetrahydrobiopterin metabolism: 3, 2
- Primary amine metabolism: 3, 4
- Fatty acid biosynthesis: 3, 2
- ROS detoxification: 3, 9
- Toluene degradation: 2, 3
- Atrazine degradation: 2, 2
- Oxidative phosphorylation: 2, 4
- Biosynthesis of siderophore group nonribosomal peptides: 2, 3
- Nicotine degradation: 2, 2
- Diterpenoid biosynthesis: 2, 2
- tRNA Charging: 2, 3
- Bile acid synthesis: 2, 10
- Taurine and hypotaurine metabolism: 2, 6
- Histone phosphorylation: 2, 7
- Limonene and pinene degradation: 2, 2
- Naphthalene degradation: 2, 4
- CoA catabolism: 2, 3
- Selenoamino acid metabolism: 2, 4
- Carbon fixation pathways in prokaryotes: 1, 4
- Glycine, serine and threonine metabolism: 1, 1
- Transport, extracellular: 1, 0
- C5-branched dibasic acid metabolism: 1, 2
- Heparan sulfate degradation: 1, 1
- Glycosphingolipid metabolism: 1, 1
- Arachidonic acid metabolism: 1, 2
- D-Arginine and D-ornithine metabolism: 1, 2
- Cyanoamino acid metabolism: 1, 3
- Lipoate metabolism: 1, 2
- Carbon fixation in photosynthetic organisms: 1, 1
- Isoquinoline alkaloid biosynthesis: 1, 1